Lactobacillus senmaizukei DSM 21775 = NBRC 103853 (Tjmoutinho/Lactobacillus): Exchange and demand reactions
Organism: Levilactobacillus senmaizukei DSM 21775 = NBRC 103853
95 reactions.

Boundary reactions, extracellular, both ways: H+; L-methionine R-oxide; Pb; Glycine; L-alanylglycine; ala-L-Thr-L; ala-L-glu-L; Salicin; Cd2+; GLUM; D-Fructose; H2O; Cu2+; D-Mannitol; Cys-Gly; GLCN; Maltose; Nicotinamide ribonucleotide; Glycerol; Gly-Met; Phosphate; L-Methionine; Choline sulfate; Zn2+; Choline; ala-L-asp-L; Sucrose; Dulcose; Gly-Phe; D-Serine; L-Glutamate; GABA; L-Serine; Xylose; D-Methionine; L-Aspartate; N-Acetyl-D-glucosamine; Butyro-betaine; Gly-Cys; Ursin; XAN; Gly-Gln; Allantoin; Riboflavin; Sorbitol; D-Alanine; Cytosine; Mg; D-Mannose; Thiamin; L-Lysine; BET; Gly-Tyr; fe3; Na+; Mn2+; Co2+; ARSENOBETAINE; L-Methionine S-oxide; Hg2+; Ala-Leu; gly-asp-L; D-Glucose; TRHL; HYXN; crotonobetaine; gly-pro-L; Gly-Leu; BIOT; O2; gly-glu-L; Ala-Gln; Uracil; met-L-ala-L; gly-asn-L; K+; Ala-His; CO2; L-Isoleucine; meso-2,6-Diaminopimelate; L-Tryptophan; ocdca; Putrescine; Palmitate; Folate; CoA; L-Arginine; Ca2+; Heme; 4-Hydroxybenzoate; L-Valine; Cl-; Spermidine; Menaquinone 7.

Boundary reactions, cytosol, both ways: Biomass.